Vitamin B6 metabolism in Yarrowia lipolytica
Subsystem of v4.1.2 (Halion1/dFBA-Y.lipo), a genome-scale metabolic model of Yarrowia lipolytica. It holds 8 reactions and 4 genes.

1. 4-hydroxy-L-threonine synthase (y000069), EC 4.2.3.1
   H2O + 4-(phosphonooxy)-L-threonine => phosphate + 4-hydroxy-L-threonine  (cytoplasm)
   Genes: YALI0F23221g
   Evidence: PMID 8082795
   Note: Reaction included due to bidirectional BLAST with S. cerevisiae gene, added by getModelFromHomology

2. phosphoserine transaminase (y000918), EC 2.6.1.52
   3-phospho-hydroxypyruvate + L-glutamate => 2-oxoglutarate + 3-phospho-serine  (cytoplasm)
   Genes: YALI0F06468g
   Evidence: PMID 8017107
   Note: Reaction included due to orthology and bidirectional BLAST with S. cerevisiae gene, added by getModelFromHomology

3. pyridoxamine 5'-phosphate oxidase (y000954), EC 1.4.3.5
   H2O + oxygen + pyridoxamine 5'-phosphate => ammonium + hydrogen peroxide + pyridoxal 5'-phosphate  (cytoplasm)
   Genes: YALI0D14322g
   Note: Reaction included due to orthology and bidirectional BLAST with S. cerevisiae gene, added by getModelFromHomology

4. pyridoxine 5'-phosphate oxidase (y000955), EC 1.4.3.5
   oxygen + pyridoxine 5'-phosphate <=> hydrogen peroxide + pyridoxal 5'-phosphate  (cytoplasm)
   Genes: YALI0D14322g
   Note: Reaction included due to orthology and bidirectional BLAST with S. cerevisiae gene, added by getModelFromHomology

5. pyridoxine oxidase (y000956), EC 1.4.3.5
   oxygen + pyridoxine => hydrogen peroxide + pyridoxal  (cytoplasm)
   Genes: YALI0D14322g
   Note: Reaction included due to orthology and bidirectional BLAST with S. cerevisiae gene, added by getModelFromHomology

6. pyridoxal oxidase (y000953), EC 1.4.3.5
   ammonium + 2 H2O + 0.5 oxygen + pyridoxal => 2 hydrogen peroxide + pyridoxamine  (cytoplasm)
   Genes: YALI0D14322g
   Note: Reaction included due to orthology and bidirectional BLAST with S. cerevisiae gene, added by getModelFromHomology

7. threonine synthase (y001041), EC 4.2.3.1
   H2O + O-phospho-L-homoserine => L-threonine + phosphate  (cytoplasm)
   Genes: YALI0F23221g
   Evidence: PMID 8082795
   Note: Reaction included due to bidirectional BLAST with S. cerevisiae gene, added by getModelFromHomology

8. pyridoxine kinase (y002029), EC 2.7.1.35
   ATP + pyridoxine => ADP + H+ + pyridoxine 5'-phosphate  (cytoplasm)
   Genes: YALI0A08668g
   Note: Reaction included due to orthology and bidirectional BLAST with S. cerevisiae gene, added by getModelFromHomology